Sulfur metabolism in Arabidopsis thaliana
Subsystem of Model Exported from COBRA Toolbox (emilpaulitz/PCM), a genome-scale metabolic model of Arabidopsis thaliana. It holds 8 reactions and 7 genes.

1. acetyl-CoA:L-serine O-acetyltransferase (R00586), EC 2.3.1.30
   [FA0705] CoA 2:0 [Acetyl coenzyme A] + Serine => CoA + O-Acetyl-L-serine  (chloroplast)
   Genes: SERAT2;1 or SERAT2;2

2. O3-acetyl-L-serine:hydrogen-sulfide 2-amino-2-carboxyethyltransferase; (R00897), EC 2.5.1.47
   Hydrosulfide + O-Acetyl-L-serine => Acetate + Cysteine  (chloroplast)
   Genes: OASB

3. sulfite:oxygen oxidoreductase (R00533), EC 1.8.3.1
   H2O, water + O2, oxygen + Sulfite => Hydrogen peroxide + Sulfate  (chloroplast)
   Note: Imported from aragem model, gpr from Uniprot

4. 3'-phospho-5'-adenylyl sulfate 3'-phosphohydrolase (R00508), EC 3.1.3.7
   H2O, water + 3'-Phosphoadenylyl sulfate => Orthophosphate + 4 H+, proton + Adenosine 5-phosphosulfate  (chloroplast)
   Note: Imported from aragem model, gpr from Uniprot

5. ATP:adenylylsulfate 3'-phosphotransferase (R00509), EC 2.7.1.25
   Adenosine 5-triphosphate + 3 H+, proton + Adenosine 5-phosphosulfate => Adenosine 5-diphosphate + 3'-Phosphoadenylyl sulfate  (chloroplast)
   Genes: APK or APK4 or AKN2
   Note: Imported from aragem model, gpr from Uniprot

6. O4-succinyl-L-homoserine:hydrogen sulfide S-(3-amino-3-carboxypropyl)transferase; (R01288), EC 2.5.1.48
   H+, proton + Hydrosulfide + O-Succinyl-L-homoserine => Homocysteine + Succinate  (chloroplast)
   Note: Imported from aragem model, gpr from Uniprot

7. succinyl-CoA:L-homoserine O-succinyltransferase (R01777), EC 2.3.1.46
   H+, proton + Homoserine + Succinyl-CoA <=> CoA + O-Succinyl-L-homoserine  (chloroplast)
   Genes: unknown gene

8. adenylylsulfate sulfohydrolase (R00531), EC 3.6.2.1
   H2O, water + Adenosine 5-phosphosulfate => Adenosine 5-monophosphate + Sulfate + 2 H+, proton  (chloroplast)
   Genes: HIT3
   Note: Imported from aragem model, gpr from Uniprot